Sulfur relay system - Candidatus Tremblaya princeps PCIT
KEGG pathway tpn04122
Organism: Candidatus Tremblaya princeps PCIT (Prokaryotes > Bacteria > Betaproteobacteria > Tremblayella)
The steps and any description are KEGG's general ones. This genome's genes are matched to them by orthology.
Only part of this genome's gene assignments is listed here.
Class: Genetic Information Processing > Folding, sorting and degradation

Genes:
- iscS (TPPCIT_091): cysteine desulfurase [K04487; EC 2.8.1.7]
